Organism: Homo sapiens
Category: Metabolite Pathway / Metabolic

## Reactions and transport
1. NADH + Dihydroxyacetone phosphate + Hydrogen Ion => NAD + Glycerol 3-phosphate; catalyst: Glycerol-3-phosphate dehydrogenase [NAD(+)], cytoplasmic (GPD1)
2. Decanoyl-CoA + Glycerol 3-phosphate => Coenzyme A + LPA(10:0/0:0); catalyst: Glycerol-3-phosphate acyltransferase 1, mitochondrial (GPAM)
3. LPA(10:0/0:0) + Tetradecanoyl-CoA => Coenzyme A + PA(10:0/14:0); catalyst: 1-acyl-sn-glycerol-3-phosphate acyltransferase alpha (AGPAT1)
4. PA(10:0/14:0) + Water => DG(10:0/14:0/0:0) + Phosphate; catalyst: Phosphatidate phosphatase LPIN1 (LPIN1)
5. DG(10:0/14:0/0:0) + Octanoyl-CoA => Coenzyme A + TG(10:0/14:0/8:0); catalyst: Diacylglycerol O-acyltransferase 1 (DGAT1)

## Linked pathways
Glycolysis via Dihydroxyacetone phosphate

## Proteins
Glycerol-3-phosphate acyltransferase 1, mitochondrial (GPAM, Q9HCL2); Glycerol-3-phosphate dehydrogenase [NAD(+)], cytoplasmic (GPD1, P21695); 1-acyl-sn-glycerol-3-phosphate acyltransferase alpha (AGPAT1, Q99943); Diacylglycerol O-acyltransferase 1 (DGAT1, O75907); Phosphatidate phosphatase LPIN1 (LPIN1, Q14693)

## Metabolites
Coenzyme A; DG(10:0/14:0/0:0); Decanoyl-CoA; Dihydroxyacetone phosphate; Glycerol 3-phosphate; Hydrogen Ion; LPA(10:0/0:0); NAD; NADH; Octanoyl-CoA; PA(10:0/14:0); Phosphate; TG(10:0/14:0/8:0); Tetradecanoyl-CoA; Water

## Summary
A triglyceride (TG, triacylglycerol, TAG, or triacylglyceride) is an ester derived from glycerol and three fatty acids. Triglycerides are the main constituents of body fat in humans and other animals, as well as vegetable fat. They are also present in the blood to enable the bidirectional transference of adipose fat and blood glucose from the liver, and are a major component of human skin oils. (Wikipedia) De novo biosynthesis of triglycerides is also known as the phosphatidic acid pathway, and it is mainly associated with the liver and adipose tissue. All membrane-localized enzymes are coloured dark green in the image. First, dihydroxyacetone phosphate (or glycerone phosphate) from glycolysis is used by the cytosolic enzyme glycerol-3-phosphate dehydrogenase [NAD(+)] to synthesize sn-glycerol 3-phosphate. Second, the mitochondrial outer membrane enzyme glycerol-3-phosphate acyltransferase esterifies an acyl-group to the sn-1 position of sn-glycerol 3-phosphate to form 1-acyl-sn-glycerol 3-phosphate (lysophosphatidic acid or LPA). The next three steps are localized to the endoplasmic reticulum membrane. The enzyme 1-acyl-sn-glycerol-3-phosphate acyltransferase converts LPA into phosphatidic acid (1,2-diacyl-sn-glycerol 3-phosphate) by esterifying an acyl-group to the sn-2 position of the glycerol backbone. Next, magnesium-dependent phosphatidate phosphatase catalyzes the conversion of phosphatidic acid into diacylglycerol. Last, the enzyme diacylglycerol O-acyltransferase synthesizes triacylglycerol from diacylglycerol and a fatty acyl-CoA.

## References
PMID 18238778, PMID 21873652, PMID 16214399, PMID 8944226, PMID 24549054, PMID 7772607, PMID 14702039, PMID 17974005

Pathway: De Novo Triacylglycerol Biosynthesis TG(10:0/14:0/8:0) (SMP0026847, PW027722)